# Butanoate metabolism - Tetragenococcus halophilus YJ1
KEGG pathway tey00650
Organism: Tetragenococcus halophilus YJ1 (Prokaryotes > Bacteria > Bacilli > Tetragenococcus)
Projected from a reference pathway through KEGG orthologs, so not all of it need apply to this organism.
Class: Metabolism > Carbohydrate metabolism

Reactions:
  Acetoacetyl-CoA + Acetyl-CoA => (S)-3-Hydroxy-3-methylglutaryl-CoA. (S)-3-Hydroxy-3-methylglutaryl-CoA + CoA <=> Acetyl-CoA + H2O + Acetoacetyl-CoA (R01978, EC 2.3.3.10). Catalysed by hydroxymethylglutaryl-CoA synthase: GLW17_10680.
  Succinate semialdehyde => Succinate. Succinate semialdehyde + NAD+ + H2O <=> Succinate + NADH + H+ (R00713, EC 1.2.1.16). Catalysed by succinate-semialdehyde dehydrogenase / glutarate-semialdehyde dehydrogenase: GLW17_07335.
  Succinate semialdehyde => Succinate. Succinate semialdehyde + NADP+ + H2O <=> Succinate + NADPH + H+ (R00714, EC 1.2.1.16, 1.2.1.79). Catalysed by succinate-semialdehyde dehydrogenase / glutarate-semialdehyde dehydrogenase: GLW17_07335.
  Pyruvate => Acetyl-CoA. Acetyl-CoA + Formate <=> CoA + Pyruvate (R00212, EC 2.3.1.54). Catalysed by formate C-acetyltransferase: pflB (GLW17_01700).
  (S)-2-Acetolactate => (R)-Acetoin. (S)-2-Acetolactate <=> (R)-Acetoin + CO2 (R02948, EC 4.1.1.5). Catalysed by acetolactate decarboxylase: budA (GLW17_09230).
  Pyruvate => Acetyl-CoA. 2 Reduced ferredoxin + Acetyl-CoA + CO2 + 2 H+ <=> 2 Oxidized ferredoxin + Pyruvate + CoA (R01196, EC 1.2.7.1). Catalysed by pyruvate-ferredoxin/flavodoxin oxidoreductase: nifJ (GLW17_09440).
  Butanal => Butanoyl-CoA. Butanal + CoA + NAD+ <=> Butanoyl-CoA + NADH + H+ (R01172, EC 1.2.1.10). Catalysed by acetaldehyde dehydrogenase / alcohol dehydrogenase: adhE (GLW17_04205).
  (R)-3-Hydroxybutanoyl-CoA <=> Crotonoyl-CoA. (R)-3-Hydroxybutanoyl-CoA <=> Crotonoyl-CoA + H2O (R03027, EC 4.2.1.55). Catalysed by 3-hydroxybutyryl-CoA dehydratase: GLW17_01455.
  Glutaconyl-1-CoA => Crotonoyl-CoA. Glutaconyl-1-CoA <=> Crotonoyl-CoA + CO2 (R03028, EC 1.3.8.6, 7.2.4.5). Catalysed by carboxybiotin decarboxylase: GLW17_10185; glutaconyl-CoA/methylmalonyl-CoA decarboxylase subunit gamma: GLW17_10190.
